A KEGG organism pathway
Organism: Ralstonia pseudosolanacearum RS 476 (Prokaryotes > Bacteria > Betaproteobacteria > Ralstonia)
Projected from a reference pathway through KEGG orthologs, so not all of it need apply to this organism.
Only part of this genome's gene assignments is listed here. (part 2 of 8)

## Reaction sequence 8 (genes listed for only part of it)
(3) L-Aspartate 4-semialdehyde <=> L-Homoserine. L-Homoserine + NAD+ <=> L-Aspartate 4-semialdehyde + NADH + H+ (R01773, EC 1.1.1.3). Catalysed by homoserine dehydrogenase: CDC45_06840. Alternatively: L-Homoserine + NADP+ <=> L-Aspartate 4-semialdehyde + NADPH + H+ (R01775, EC 1.1.1.3). Catalysed by homoserine dehydrogenase: CDC45_06840.
(4) L-Homoserine <=> O-Succinyl-L-homoserine. Succinyl-CoA + L-Homoserine <=> CoA + O-Succinyl-L-homoserine (R01777, EC 2.3.1.46). Catalysed by homoserine O-acetyltransferase/O-succinyltransferase: CDC45_00145.
(5) O-Succinyl-L-homoserine <=> L-Cystathionine. O-Succinyl-L-homoserine + L-Cysteine <=> L-Cystathionine + Succinate (R03260, EC 2.5.1.48). Catalysed by cystathionine gamma-synthase: CDC45_21515.
(6) From the product of step 3: L-Homoserine <=> O-Phospho-L-homoserine. ATP + L-Homoserine <=> ADP + O-Phospho-L-homoserine (R01771, EC 2.7.1.39). Catalysed by homoserine kinase type II: CDC45_11395.
(7) O-Phospho-L-homoserine <=> L-Cystathionine. Reaction R13363.
(8) L-Cystathionine <=> L-Homocysteine. L-Cystathionine + H2O <=> L-Homocysteine + Ammonia + Pyruvate (R01286, EC 4.4.1.13). Catalysed by cysteine-S-conjugate beta-lyase: CDC45_08445; cysteine-S-conjugate beta-lyase: CDC45_09460.
(9) L-Homocysteine <=> L-Methionine. 5-Methyltetrahydrofolate + L-Homocysteine <=> Tetrahydrofolate + L-Methionine (R00946, EC 2.1.1.13). Catalysed by 5-methyltetrahydrofolate--homocysteine methyltransferase: CDC45_01515, CDC45_01520. Alternatively: 5-Methyltetrahydropteroyltri-L-glutamate + L-Homocysteine <=> Tetrahydropteroyltri-L-glutamate + L-Methionine (R04405, EC 2.1.1.14). Catalysed by 5-methyltetrahydropteroyltriglutamate--homocysteine methyltransferase: CDC45_21000.

## Reaction sequence 9 (genes listed for only part of it)
(1) L-Glutamate <=> L-Glutamyl-tRNA(Glu). tRNA(Glu) + L-Glutamate + ATP <=> L-Glutamyl-tRNA(Glu) + Diphosphate + AMP (R05578, EC 6.1.1.17). Catalysed by glutamyl-tRNA synthetase: CDC45_06055.
(2) L-Glutamyl-tRNA(Glu) <=> (S)-4-Amino-5-oxopentanoate. L-Glutamyl-tRNA(Glu) + NADPH + H+ <=> (S)-4-Amino-5-oxopentanoate + tRNA(Glu) + NADP+ (R04109, EC 1.2.1.70). Catalysed by glutamyl-tRNA reductase: CDC45_14790.
(3) (S)-4-Amino-5-oxopentanoate <=> 5-Aminolevulinate. 5-Aminolevulinate <=> (S)-4-Amino-5-oxopentanoate (R02272, EC 5.4.3.8). Catalysed by glutamate-1-semialdehyde 2,1-aminomutase: hemL (CDC45_03450), CDC45_07940.
(4) 5-Aminolevulinate <=> Porphobilinogen. 2 5-Aminolevulinate <=> Porphobilinogen + 2 H2O (R00036, EC 4.2.1.24). Catalysed by porphobilinogen synthase: CDC45_15240.
(5) Porphobilinogen <=> Hydroxymethylbilane. 4 Porphobilinogen + H2O <=> Hydroxymethylbilane + 4 Ammonia (R00084, EC 2.5.1.61). Catalysed by hydroxymethylbilane synthase: CDC45_12010.
(6) Hydroxymethylbilane <=> Uroporphyrinogen III. Hydroxymethylbilane <=> Uroporphyrinogen III + H2O (R03165, EC 4.2.1.75). Catalysed by uroporphyrinogen III methyltransferase / synthase: CDC45_12005.
(7) Uroporphyrinogen III <=> Coproporphyrinogen III. Uroporphyrinogen III <=> Coproporphyrinogen III + 4 CO2 (R03197, EC 4.1.1.37). Catalysed by uroporphyrinogen decarboxylase: CDC45_16895.
(8) Coproporphyrinogen III <=> Protoporphyrinogen IX. Coproporphyrinogen III + Oxygen <=> Protoporphyrinogen IX + 2 CO2 + 2 H2O (R03220, EC 1.3.3.3). Catalysed by coproporphyrinogen III oxidase: CDC45_11185. Alternatively: Coproporphyrinogen III + 2 S-Adenosyl-L-methionine <=> Protoporphyrinogen IX + 2 CO2 + 2 L-Methionine + 2 5'-Deoxyadenosine (R06895, EC 1.3.98.3). Catalysed by oxygen-independent coproporphyrinogen III oxidase: hemN (CDC45_16800).
(9) Protoporphyrinogen IX <=> Protoporphyrin. Reaction R03222 or R09489 or R12605.
(10) Protoporphyrin <=> Heme. Protoporphyrin + Fe2+ <=> Heme + 2 H+ (R00310, EC 4.98.1.1). Catalysed by protoporphyrin/coproporphyrin ferrochelatase: CDC45_13450.

## Reaction sequence 10
(1) Cob(II)yrinate a,c diamide <=> Adenosyl cobyrinate a,c diamide. 2 ATP + 2 Cob(II)yrinate a,c diamide + [Reduced NADPH---hemoprotein reductase] <=> 2 Triphosphate + 2 Adenosyl cobyrinate a,c diamide + [Oxidized NADPH---hemoprotein reductase] (R12184, EC 2.5.1.17). Catalysed by cob(I)alamin adenosyltransferase: CDC45_13550; cob(I)alamin adenosyltransferase: cobO (CDC45_20695).
(2) Adenosyl cobyrinate a,c diamide <=> Adenosyl cobyrinate hexaamide. Adenosyl cobyrinate a,c diamide + 4 L-Glutamine + 4 ATP + 4 H2O <=> Adenosyl cobyrinate hexaamide + 4 L-Glutamate + 4 Orthophosphate + 4 ADP (R05225, EC 6.3.5.10). Catalysed by adenosylcobyric acid synthase: CDC45_12175.
(3) Adenosyl cobyrinate hexaamide <=> Adenosyl cobinamide. ATP + Adenosyl cobyrinate hexaamide + (R)-1-Aminopropan-2-ol <=> ADP + Orthophosphate + Adenosyl cobinamide (R07302, EC 6.3.1.10). Catalysed by adenosylcobinamide-phosphate synthase: CDC45_04815, CDC45_12185.
(4) Adenosyl cobinamide <=> Adenosyl cobinamide phosphate. Adenosyl cobinamide + ATP <=> Adenosyl cobinamide phosphate + ADP (R05221, EC 2.7.1.156). Catalysed by adenosylcobinamide kinase / adenosylcobinamide-phosphate guanylyltransferase: CDC45_12180. Alternatively: Adenosyl cobinamide + GTP <=> Adenosyl cobinamide phosphate + GDP (R06558, EC 2.7.1.156). Catalysed by adenosylcobinamide kinase / adenosylcobinamide-phosphate guanylyltransferase: CDC45_12180.
Alternative to steps 3-4: Adenosyl cobyrinate hexaamide <=> Adenosyl cobinamide phosphate. Adenosyl cobyrinate hexaamide + D-1-Aminopropan-2-ol O-phosphate + ATP <=> Adenosyl cobinamide phosphate + ADP + Orthophosphate (R06529, EC 6.3.1.10). Catalysed by adenosylcobinamide-phosphate synthase: CDC45_04815, CDC45_12185.
(5) Adenosyl cobinamide phosphate <=> Adenosine-GDP-cobinamide. Adenosyl cobinamide phosphate + GTP <=> Adenosine-GDP-cobinamide + Diphosphate (R05222, EC 2.7.7.62). Catalysed by adenosylcobinamide kinase / adenosylcobinamide-phosphate guanylyltransferase: CDC45_12180.
(6) New starting compound: Dimethylbenzimidazole <=> N1-(5-Phospho-alpha-D-ribosyl)-5,6-dimethylbenzimidazole. Nicotinate D-ribonucleotide + Dimethylbenzimidazole <=> Nicotinate + N1-(5-Phospho-alpha-D-ribosyl)-5,6-dimethylbenzimidazole + H+ (R04148, EC 2.4.2.21). Catalysed by nicotinate-nucleotide--dimethylbenzimidazole phosphoribosyltransferase: cobT (CDC45_12210).
(7) N1-(5-Phospho-alpha-D-ribosyl)-5,6-dimethylbenzimidazole <=> alpha-Ribazole. N1-(5-Phospho-alpha-D-ribosyl)-5,6-dimethylbenzimidazole + H2O <=> alpha-Ribazole + Orthophosphate (R04594, EC 3.1.3.73). Catalysed by alpha-ribazole phosphatase: cobC (CDC45_12200).
(8) Adenosine-GDP-cobinamide + alpha-Ribazole <=> Cobamide coenzyme. Cobamide coenzyme + GMP <=> Adenosine-GDP-cobinamide + alpha-Ribazole (R05223, EC 2.7.8.26). Catalysed by adenosylcobinamide-GDP ribazoletransferase: CDC45_12205.

## Reaction sequence 11
(1) Oxaloacetate + Propanoyl-CoA <=> 2-Methylcitrate. 2-Methylcitrate + CoA <=> Propanoyl-CoA + Oxaloacetate + H2O (R00931, EC 2.3.3.5). Catalysed by 2-methylcitrate synthase: CDC45_18190.
(2) 2-Methylcitrate <=> 2-Methyl-trans-aconitate. 2-Methylcitrate <=> 2-Methyl-trans-aconitate + H2O (R11263, EC 4.2.1.117). Catalysed by 2-methylcitrate dehydratase (2-methyl-trans-aconitate forming): acnD (CDC45_18185).
(3) 2-Methyl-trans-aconitate <=> (Z)-But-2-ene-1,2,3-tricarboxylate (R11264, EC 5.3.3.-). Catalysed by 2-methylaconitate isomerase: prpF (CDC45_18180).
Alternative to steps 2-3: 2-Methylcitrate <=> (Z)-But-2-ene-1,2,3-tricarboxylate. 2-Methylcitrate <=> (Z)-But-2-ene-1,2,3-tricarboxylate + H2O (R04424, EC 4.2.1.79). Catalysed by 2-methylcitrate dehydratase: CDC45_10240.
(4) (Z)-But-2-ene-1,2,3-tricarboxylate <=> (2S,3R)-3-Hydroxybutane-1,2,3-tricarboxylate. (2S,3R)-3-Hydroxybutane-1,2,3-tricarboxylate <=> (Z)-But-2-ene-1,2,3-tricarboxylate + H2O (R04425, EC 4.2.1.99). Catalysed by aconitate hydratase 2 / 2-methylisocitrate dehydratase: acnB; aconitate hydratase A / 2-methylisocitrate dehydratase: acnA.
(5) (2S,3R)-3-Hydroxybutane-1,2,3-tricarboxylate <=> Succinate. (2S,3R)-3-Hydroxybutane-1,2,3-tricarboxylate <=> Pyruvate + Succinate (R00409, EC 4.1.3.30). Catalysed by isocitrate/methylisocitrate lyase: CDC45_06995; methylisocitrate lyase: CDC45_10230, CDC45_18195.
(6) Succinate <=> Fumarate. Reaction R02164 (CDC45_10200, sdhB, sdhC, sdhD), as in step 8 of reaction sequence 4.
(7) Fumarate <=> (S)-Malate. Reaction R01082 (CDC45_10015, fumC), as in step 9 of reaction sequence 4.
(8) (S)-Malate <=> Oxaloacetate. Reaction R00342 (CDC45_10220), as in step 10 of reaction sequence 4. Alternatively: Reaction R00361 (mqo), as in step 10 of reaction sequence 4.

## Reaction sequence 12 (genes listed for only part of it)
(1) 5-Phospho-alpha-D-ribose 1-diphosphate <=> 1-(5-Phospho-D-ribosyl)-ATP. 1-(5-Phospho-D-ribosyl)-ATP + Diphosphate <=> ATP + 5-Phospho-alpha-D-ribose 1-diphosphate (R01071, EC 2.4.2.17). Catalysed by ATP phosphoribosyltransferase: CDC45_15055; ATP phosphoribosyltransferase regulatory subunit: CDC45_06315.
(2) 1-(5-Phospho-D-ribosyl)-ATP <=> Phosphoribosyl-AMP. 1-(5-Phospho-D-ribosyl)-ATP + H2O <=> Phosphoribosyl-AMP + Diphosphate (R04035, EC 3.6.1.31). Catalysed by phosphoribosyl-ATP pyrophosphohydrolase: CDC45_15010.
(3) Phosphoribosyl-AMP <=> 5-(5-Phospho-D-ribosylaminoformimino)-1-(5-phosphoribosyl)-imidazole-4-carboxamide. Phosphoribosyl-AMP + H2O <=> 5-(5-Phospho-D-ribosylaminoformimino)-1-(5-phosphoribosyl)-imidazole-4-carboxamide (R04037, EC 3.5.4.19). Catalysed by phosphoribosyl-AMP cyclohydrolase: CDC45_15015.
(4) 5-(5-Phospho-D-ribosylaminoformimino)-1-(5-phosphoribosyl)-imidazole-4-carboxamide <=> N-(5'-Phospho-D-1'-ribulosylformimino)-5-amino-1-(5''-phospho-D-ribosyl)-4-imidazolecarboxamide (R04640, EC 5.3.1.16). Catalysed by phosphoribosylformimino-5-aminoimidazole carboxamide ribotide isomerase: hisA (CDC45_15025).
(5) N-(5'-Phospho-D-1'-ribulosylformimino)-5-amino-1-(5''-phospho-D-ribosyl)-4-imidazolecarboxamide <=> D-erythro-1-(Imidazol-4-yl)glycerol 3-phosphate. N-(5'-Phospho-D-1'-ribulosylformimino)-5-amino-1-(5''-phospho-D-ribosyl)-4-imidazolecarboxamide + L-Glutamine <=> D-erythro-1-(Imidazol-4-yl)glycerol 3-phosphate + 1-(5'-Phosphoribosyl)-5-amino-4-imidazolecarboxamide + L-Glutamate (R04558, EC 4.3.2.10). Catalysed by imidazole glycerol-phosphate synthase subunit HisF: CDC45_15020; imidazole glycerol-phosphate synthase subunit HisH: hisH (CDC45_15030).
(6) D-erythro-1-(Imidazol-4-yl)glycerol 3-phosphate <=> 3-(Imidazol-4-yl)-2-oxopropyl phosphate. D-erythro-1-(Imidazol-4-yl)glycerol 3-phosphate <=> 3-(Imidazol-4-yl)-2-oxopropyl phosphate + H2O (R03457, EC 4.2.1.19). Catalysed by imidazoleglycerol-phosphate dehydratase: CDC45_15040.
(7) 3-(Imidazol-4-yl)-2-oxopropyl phosphate <=> L-Histidinol phosphate. L-Histidinol phosphate + 2-Oxoglutarate <=> 3-(Imidazol-4-yl)-2-oxopropyl phosphate + L-Glutamate (R03243, EC 2.6.1.9). Catalysed by histidinol-phosphate aminotransferase: CDC45_04650, CDC45_15045.
(8) L-Histidinol phosphate <=> L-Histidinol. Reaction R03013.
(9) L-Histidinol <=> L-Histidinal. L-Histidinol + NAD+ <=> L-Histidinal + NADH + H+ (R03012, EC 1.1.1.23). Catalysed by histidinol dehydrogenase: hisD (CDC45_15050).
(10) L-Histidinal <=> L-Histidine. L-Histidinal + H2O + NAD+ <=> L-Histidine + NADH + H+ (R01163, EC 1.1.1.23). Catalysed by histidinol dehydrogenase: hisD.

## Reaction sequence 13
(1) L-Leucine <=> 4-Methyl-2-oxopentanoate. L-Leucine + 2-Oxoglutarate <=> 4-Methyl-2-oxopentanoate + L-Glutamate (R01090, EC 2.6.1.42). Catalysed by branched-chain amino acid aminotransferase: CDC45_02935, CDC45_24300, CDC45_24465.
(2) 4-Methyl-2-oxopentanoate + Enzyme N6-(lipoyl)lysine => [Dihydrolipoyllysine-residue (2-methylpropanoyl)transferase] S-(3-methylbutanoyl)dihydrolipoyllysine. 4-Methyl-2-oxopentanoate + Thiamin diphosphate <=> 3-Methyl-1-hydroxybutyl-ThPP + CO2 (R07601, EC 1.2.4.4). Catalysed by 2-oxoisovalerate dehydrogenase E1 component subunit alpha: pdhA (CDC45_09250); 2-oxoisovalerate dehydrogenase E1 component subunit beta: CDC45_09255. Then: 3-Methyl-1-hydroxybutyl-ThPP + Enzyme N6-(lipoyl)lysine <=> [Dihydrolipoyllysine-residue (2-methylpropanoyl)transferase] S-(3-methylbutanoyl)dihydrolipoyllysine + Thiamin diphosphate (R07602, EC 1.2.4.4). Catalysed by 2-oxoisovalerate dehydrogenase E1 component subunit alpha: pdhA; 2-oxoisovalerate dehydrogenase E1 component subunit beta: CDC45_09255.
(3) [Dihydrolipoyllysine-residue (2-methylpropanoyl)transferase] S-(3-methylbutanoyl)dihydrolipoyllysine <=> 3-Methylbutanoyl-CoA + Enzyme N6-(dihydrolipoyl)lysine. 3-Methylbutanoyl-CoA + Enzyme N6-(dihydrolipoyl)lysine <=> CoA + [Dihydrolipoyllysine-residue (2-methylpropanoyl)transferase] S-(3-methylbutanoyl)dihydrolipoyllysine (R04097, EC 2.3.1.168). Catalysed by 2-oxoisovalerate dehydrogenase E2 component (dihydrolipoyl transacylase): CDC45_09260.
(4) Enzyme N6-(dihydrolipoyl)lysine <=> Enzyme N6-(lipoyl)lysine. Reaction R07618 (lpdA), as in step 6 of reaction sequence 4.
(5) From the product of step 3: 3-Methylbutanoyl-CoA <=> 3-Methylcrotonyl-CoA. 3-Methylbutanoyl-CoA + FAD <=> 3-Methylcrotonyl-CoA + FADH2 (R04095, EC 1.3.8.4, 1.3.8.7). Catalysed by acyl-CoA dehydrogenase: CDC45_10330, CDC45_17765; isovaleryl-CoA dehydrogenase: CDC45_01440.
(6) 3-Methylcrotonyl-CoA <=> 3-Methylglutaconyl-CoA. ATP + 3-Methylcrotonyl-CoA + HCO3- <=> ADP + Orthophosphate + 3-Methylglutaconyl-CoA (R04138, EC 6.4.1.4). Catalysed by 3-methylcrotonyl-CoA carboxylase alpha subunit: CDC45_01365; 3-methylcrotonyl-CoA carboxylase beta subunit: CDC45_01385.
(7) 3-Methylglutaconyl-CoA <=> (S)-3-Hydroxy-3-methylglutaryl-CoA. (S)-3-Hydroxy-3-methylglutaryl-CoA <=> 3-Methylglutaconyl-CoA + H2O (R02085, EC 4.2.1.18). Catalysed by methylglutaconyl-CoA hydratase: CDC45_01375.
(8) (S)-3-Hydroxy-3-methylglutaryl-CoA <=> Acetoacetate. (S)-3-Hydroxy-3-methylglutaryl-CoA <=> Acetyl-CoA + Acetoacetate (R01360, EC 4.1.3.4). Catalysed by hydroxymethylglutaryl-CoA lyase: CDC45_01345.

## Reaction sequence 14
(1) Oxaloacetate <=> Phosphoenolpyruvate. GTP + Oxaloacetate <=> GDP + Phosphoenolpyruvate + CO2 (R00431, EC 4.1.1.32). Catalysed by phosphoenolpyruvate carboxykinase (GTP): CDC45_00090. Alternatively: ITP + Oxaloacetate <=> IDP + Phosphoenolpyruvate + CO2 (R00726, EC 4.1.1.32). Catalysed by phosphoenolpyruvate carboxykinase (GTP): CDC45_00090.
(2) Phosphoenolpyruvate <=> 2-Phospho-D-glycerate. 2-Phospho-D-glycerate <=> Phosphoenolpyruvate + H2O (R00658, EC 4.2.1.11). Catalysed by enolase 1/2/3: CDC45_05795.
(3) 2-Phospho-D-glycerate <=> 3-Phospho-D-glycerate (R01518, EC 5.4.2.11). Catalysed by 2,3-bisphosphoglycerate-dependent phosphoglycerate mutase: gpmA (CDC45_01810); 2,3-bisphosphoglycerate-dependent phosphoglycerate mutase: CDC45_02565.
(4) 3-Phospho-D-glycerate <=> 3-Phospho-D-glyceroyl phosphate. ATP + 3-Phospho-D-glycerate <=> ADP + 3-Phospho-D-glyceroyl phosphate (R01512, EC 2.7.2.3). Catalysed by phosphoglycerate kinase: pgk (CDC45_02955).
(5) 3-Phospho-D-glyceroyl phosphate <=> D-Glyceraldehyde 3-phosphate. D-Glyceraldehyde 3-phosphate + Orthophosphate + NAD+ <=> 3-Phospho-D-glyceroyl phosphate + NADH + H+ (R01061, EC 1.2.1.12). Catalysed by glyceraldehyde 3-phosphate dehydrogenase (phosphorylating): gap (CDC45_14000).
(6) D-Glyceraldehyde 3-phosphate <=> Glycerone phosphate (R01015, EC 5.3.1.1). Catalysed by triosephosphate isomerase (TIM): CDC45_10540.
(7) Glycerone phosphate + D-Glyceraldehyde 3-phosphate <=> D-Fructose 1,6-bisphosphate. D-Fructose 1,6-bisphosphate <=> Glycerone phosphate + D-Glyceraldehyde 3-phosphate (R01068, EC 4.1.2.13). Catalysed by fructose-bisphosphate aldolase, class II: CDC45_02965.
(8) D-Fructose 1,6-bisphosphate <=> D-Fructose 6-phosphate. D-Fructose 1,6-bisphosphate + H2O <=> D-Fructose 6-phosphate + Orthophosphate (R00762, EC 3.1.3.11). Catalysed by fructose-1,6-bisphosphatase I: CDC45_10850.

## Reaction sequence 15
(1) ADP <=> dADP. dADP + Thioredoxin disulfide + H2O <=> Thioredoxin + ADP (R02017, EC 1.17.4.1). Catalysed by ribonucleoside-diphosphate reductase alpha chain: CDC45_00985, CDC45_14280; ribonucleoside-diphosphate reductase beta chain: CDC45_14275.
(2) dADP <=> dATP. ATP + dADP <=> ADP + dATP (R01137, EC 2.7.4.6). Catalysed by nucleoside-diphosphate kinase: CDC45_06245.
(3) New starting compound: GDP <=> dGDP. dGDP + Thioredoxin disulfide + H2O <=> GDP + Thioredoxin (R02019, EC 1.17.4.1). Catalysed by ribonucleoside-diphosphate reductase alpha chain: CDC45_00985, CDC45_14280; ribonucleoside-diphosphate reductase beta chain: CDC45_14275.
(4) dGDP <=> dGTP. ATP + dGDP <=> ADP + dGTP (R01857, EC 2.7.4.6). Catalysed by nucleoside-diphosphate kinase: CDC45_06245.
(5) New starting compound: CDP <=> dCDP. dCDP + Thioredoxin disulfide + H2O <=> Thioredoxin + CDP (R02024, EC 1.17.4.1). Catalysed by ribonucleoside-diphosphate reductase alpha chain: CDC45_00985, CDC45_14280; ribonucleoside-diphosphate reductase beta chain: CDC45_14275.
(6) dCDP <=> dCTP. ATP + dCDP <=> ADP + dCTP (R02326, EC 2.7.4.6). Catalysed by nucleoside-diphosphate kinase: CDC45_06245.
(7) New starting compound: UDP <=> dUDP. dUDP + Thioredoxin disulfide + H2O <=> Thioredoxin + UDP (R02018, EC 1.17.4.1). Catalysed by ribonucleoside-diphosphate reductase alpha chain: CDC45_00985, CDC45_14280; ribonucleoside-diphosphate reductase beta chain: CDC45_14275.
(8) dUDP <=> dUTP. ATP + dUDP <=> ADP + dUTP (R02331, EC 2.7.4.6). Catalysed by nucleoside-diphosphate kinase: CDC45_06245.

## Reaction sequence 16
(1) GTP <=> Formamidopyrimidine nucleoside triphosphate. Reaction R00428 (CDC45_07140, CDC45_11330), as in step 1 of reaction sequence 3.
(2) Formamidopyrimidine nucleoside triphosphate <=> 2,5-Diaminopyrimidine nucleoside triphosphate. Reaction R05046 (CDC45_07140, CDC45_11330), as in step 2 of reaction sequence 3.
(3) 2,5-Diaminopyrimidine nucleoside triphosphate <=> 2,5-Diamino-6-(5'-triphosphoryl-3',4'-trihydroxy-2'-oxopentyl)-amino-4-oxopyrimidine. Reaction R05048 (CDC45_07140, CDC45_11330), as in step 3 of reaction sequence 3.
(4) 2,5-Diamino-6-(5'-triphosphoryl-3',4'-trihydroxy-2'-oxopentyl)-amino-4-oxopyrimidine <=> 7,8-Dihydroneopterin 3'-triphosphate. Reaction R04639 (CDC45_07140, CDC45_11330), as in step 4 of reaction sequence 3.
(5) 7,8-Dihydroneopterin 3'-triphosphate <=> 6-Carboxy-5,6,7,8-tetrahydropterin. 7,8-Dihydroneopterin 3'-triphosphate + H2O <=> 6-Carboxy-5,6,7,8-tetrahydropterin + Acetaldehyde + Triphosphate (R09959, EC 4.1.2.50). Catalysed by 6-pyruvoyltetrahydropterin/6-carboxytetrahydropterin synthase: queD (CDC45_07480).
(6) 6-Carboxy-5,6,7,8-tetrahydropterin <=> 7-Carboxy-7-carbaguanine. 6-Carboxy-5,6,7,8-tetrahydropterin <=> 7-Carboxy-7-carbaguanine + Ammonia (R10002, EC 4.3.99.3). Catalysed by 7-carboxy-7-deazaguanine synthase: queE (CDC45_07475).
(7) 7-Carboxy-7-carbaguanine <=> 7-Cyano-7-carbaguanine. 2 ATP + Ammonia + 7-Carboxy-7-carbaguanine <=> 2 AMP + 2 Diphosphate + 7-Cyano-7-carbaguanine (R09978, EC 6.3.4.20). Catalysed by 7-cyano-7-deazaguanine synthase: queC (CDC45_03820).
(8) 7-Cyano-7-carbaguanine <=> 7-Aminomethyl-7-carbaguanine. 7-Aminomethyl-7-carbaguanine + 2 NADP+ <=> 7-Cyano-7-carbaguanine + 2 NADPH + 2 H+ (R07605, EC 1.7.1.13). Catalysed by 7-cyano-7-deazaguanine reductase: CDC45_02300.

## Reaction sequence 17
(1) Phosphoenolpyruvate + D-Erythrose 4-phosphate <=> 2-Dehydro-3-deoxy-D-arabino-heptonate 7-phosphate. Phosphoenolpyruvate + D-Erythrose 4-phosphate + H2O <=> 2-Dehydro-3-deoxy-D-arabino-heptonate 7-phosphate + Orthophosphate (R01826, EC 2.5.1.54). Catalysed by 3-deoxy-7-phosphoheptulonate synthase: CDC45_03850, CDC45_13535.
(2) 2-Dehydro-3-deoxy-D-arabino-heptonate 7-phosphate <=> 3-Dehydroquinate. 2-Dehydro-3-deoxy-D-arabino-heptonate 7-phosphate <=> 3-Dehydroquinate + Orthophosphate (R03083, EC 4.2.3.4). Catalysed by 3-dehydroquinate synthase: CDC45_15140.
(3) 3-Dehydroquinate <=> 3-Dehydroshikimate. 3-Dehydroquinate <=> 3-Dehydroshikimate + H2O (R03084, EC 4.2.1.10). Catalysed by 3-dehydroquinate dehydratase II: aroQ (CDC45_14175), aroQ (CDC45_24660).
(4) 3-Dehydroshikimate <=> Shikimate. Shikimate + NADP+ <=> 3-Dehydroshikimate + NADPH + H+ (R02413, EC 1.1.1.25). Catalysed by shikimate dehydrogenase: CDC45_14135.
(5) Shikimate <=> Shikimate 3-phosphate. ATP + Shikimate <=> ADP + Shikimate 3-phosphate (R02412, EC 2.7.1.71). Catalysed by shikimate kinase: CDC45_15145.
(6) Shikimate 3-phosphate <=> 5-O-(1-Carboxyvinyl)-3-phosphoshikimate. Phosphoenolpyruvate + Shikimate 3-phosphate <=> Orthophosphate + 5-O-(1-Carboxyvinyl)-3-phosphoshikimate (R03460, EC 2.5.1.19). Catalysed by 3-phosphoshikimate 1-carboxyvinyltransferase: aroA (CDC45_04660).
(7) 5-O-(1-Carboxyvinyl)-3-phosphoshikimate <=> Chorismate. 5-O-(1-Carboxyvinyl)-3-phosphoshikimate <=> Chorismate + Orthophosphate (R01714, EC 4.2.3.5). Catalysed by chorismate synthase: CDC45_08065.

## Reaction sequence 18
(1) L-Aspartate <=> Iminoaspartate. L-Aspartate + Oxygen <=> Iminoaspartate + Hydrogen peroxide (R00481, EC 1.4.3.16). Catalysed by L-aspartate oxidase: CDC45_12460, nadB (CDC45_23960). Alternatively: L-Aspartate + NAD+ <=> Iminoaspartate + NADH + H+ (R07410, EC 1.4.1.21). Catalysed by aspartate dehydrogenase: CDC45_21225. Alternatively: L-Aspartate + NADP+ <=> Iminoaspartate + NADPH + H+ (R07407, EC 1.4.1.21). Catalysed by aspartate dehydrogenase: CDC45_21225.
(2) Iminoaspartate <=> Quinolinate. Quinolinate + 2 H2O + Orthophosphate <=> Iminoaspartate + Glycerone phosphate (R04292, EC 2.5.1.72). Catalysed by quinolinate synthase: CDC45_12470.
(3) Quinolinate <=> Nicotinate D-ribonucleotide. Nicotinate D-ribonucleotide + Diphosphate + CO2 <=> Quinolinate + 5-Phospho-alpha-D-ribose 1-diphosphate (R03348, EC 2.4.2.19). Catalysed by nicotinate-nucleotide pyrophosphorylase (carboxylating): CDC45_12465.
(4) Nicotinate D-ribonucleotide <=> Deamino-NAD+. ATP + Nicotinate D-ribonucleotide <=> Diphosphate + Deamino-NAD+ (R03005, EC 2.7.7.1, 2.7.7.18). Catalysed by nicotinate-nucleotide adenylyltransferase: CDC45_11190; bifunctional NMN adenylyltransferase/nudix hydrolase: CDC45_21785.
(5) Deamino-NAD+ <=> NAD+. ATP + Deamino-NAD+ + L-Glutamine + H2O <=> AMP + Diphosphate + NAD+ + L-Glutamate (R00257, EC 6.3.5.1). Catalysed by NAD+ synthase (glutamine-hydrolysing): CDC45_11955.

## Reaction sequence 19
(1) Betaine <=> N,N-Dimethylglycine. Betaine + NADH + H+ + Oxygen <=> N,N-Dimethylglycine + NAD+ + Formaldehyde + H2O (R13016, EC 1.14.13.251). Catalysed by glycine betaine monooxygenase A: CDC45_17890; glycine betaine monooxygenase B: CDC45_17895.
(2) N,N-Dimethylglycine <=> Sarcosine. N,N-Dimethylglycine + 2 Oxidized ferredoxin + H2O <=> Sarcosine + Formaldehyde + 2 Reduced ferredoxin + 2 H+ (R13028, EC 1.5.7.3). Catalysed by N,N-dimethylglycine/sarcosine dehydrogenase: CDC45_17870; N,N-dimethylglycine/sarcosine dehydrogenase ferredoxin subunit: CDC45_17875; N,N-dimethylglycine/sarcosine catabolism electron transfer flavoprotein subunit alpha: CDC45_17880; N,N-dimethylglycine/sarcosine catabolism electron transfer flavoprotein subunit beta: CDC45_17885.
(3) Sarcosine <=> Glycine. Sarcosine + H2O + Oxygen <=> Glycine + Formaldehyde + Hydrogen peroxide (R00610, EC 1.5.3.1). Catalysed by sarcosine oxidase, subunit alpha: CDC45_05655, CDC45_17820; sarcosine oxidase, subunit beta: CDC45_05645, CDC45_17810; sarcosine oxidase, subunit delta: CDC45_05650, CDC45_17815; sarcosine oxidase, subunit gamma: CDC45_05660, CDC45_17825. Alternatively: Sarcosine + Tetrahydrofolate + Oxygen <=> Glycine + 5,10-Methylenetetrahydrofolate + Hydrogen peroxide (R12967, EC 1.5.3.24). Catalysed by sarcosine oxidase, subunit alpha: CDC45_05655, CDC45_17820; sarcosine oxidase, subunit beta: CDC45_05645, CDC45_17810; sarcosine oxidase, subunit delta: CDC45_05650, CDC45_17815; sarcosine oxidase, subunit gamma: CDC45_05660, CDC45_17825. Alternatively: Sarcosine + 2 Oxidized ferredoxin + H2O <=> Glycine + Formaldehyde + 2 Reduced ferredoxin + 2 H+ (R13029, EC 1.5.7.3). Catalysed by N,N-dimethylglycine/sarcosine dehydrogenase: CDC45_17870; N,N-dimethylglycine/sarcosine dehydrogenase ferredoxin subunit: CDC45_17875; N,N-dimethylglycine/sarcosine catabolism electron transfer flavoprotein subunit alpha: CDC45_17880; N,N-dimethylglycine/sarcosine catabolism electron transfer flavoprotein subunit beta: CDC45_17885.
(4) Glycine <=> L-Serine. 5,10-Methylenetetrahydrofolate + Glycine + H2O <=> Tetrahydrofolate + L-Serine (R00945, EC 2.1.2.1). Catalysed by glycine hydroxymethyltransferase: glyA (CDC45_03775), glyA (CDC45_17855).
(5) L-Serine <=> Pyruvate. L-Serine <=> Pyruvate + Ammonia (R00220, EC 4.3.1.17, 4.3.1.19). Catalysed by L-serine dehydratase: CDC45_16860, CDC45_17805; threonine dehydratase: ilvA (CDC45_02305), CDC45_04865.

## Reaction sequence 20
(1) D-Fructose 6-phosphate <=> D-Glucosamine 6-phosphate. L-Glutamine + D-Fructose 6-phosphate <=> L-Glutamate + D-Glucosamine 6-phosphate (R00768, EC 2.6.1.16). Catalysed by glutamine---fructose-6-phosphate transaminase (isomerizing): glmS (CDC45_00900).
(2) D-Glucosamine 6-phosphate <=> alpha-D-Glucosamine 1-phosphate. alpha-D-Glucosamine 1-phosphate <=> D-Glucosamine 6-phosphate (R02060, EC 5.4.2.10). Catalysed by phosphoglucosamine mutase: CDC45_07840.
(3) alpha-D-Glucosamine 1-phosphate <=> N-Acetyl-alpha-D-glucosamine 1-phosphate. Acetyl-CoA + alpha-D-Glucosamine 1-phosphate <=> CoA + N-Acetyl-alpha-D-glucosamine 1-phosphate (R05332, EC 2.3.1.157). Catalysed by bifunctional UDP-N-acetylglucosamine pyrophosphorylase / glucosamine-1-phosphate N-acetyltransferase: glmU (CDC45_00895).
(4) N-Acetyl-alpha-D-glucosamine 1-phosphate <=> UDP-N-acetyl-alpha-D-glucosamine. UTP + N-Acetyl-alpha-D-glucosamine 1-phosphate <=> Diphosphate + UDP-N-acetyl-alpha-D-glucosamine (R00416, EC 2.7.7.23). Catalysed by bifunctional UDP-N-acetylglucosamine pyrophosphorylase / glucosamine-1-phosphate N-acetyltransferase: glmU.
(5) UDP-N-acetyl-alpha-D-glucosamine <=> UDP-N-acetyl-3-(1-carboxyvinyl)-D-glucosamine. Phosphoenolpyruvate + UDP-N-acetyl-alpha-D-glucosamine <=> UDP-N-acetyl-3-(1-carboxyvinyl)-D-glucosamine + Orthophosphate (R00660, EC 2.5.1.7). Catalysed by UDP-N-acetylglucosamine 1-carboxyvinyltransferase: murA (CDC45_15060).
(6) UDP-N-acetyl-3-(1-carboxyvinyl)-D-glucosamine <=> UDP-N-acetylmuramate. UDP-N-acetylmuramate + NAD+ <=> UDP-N-acetyl-3-(1-carboxyvinyl)-D-glucosamine + NADH + H+ (R03191, EC 1.3.1.98). Catalysed by UDP-N-acetylmuramate dehydrogenase: CDC45_12975. Alternatively: UDP-N-acetylmuramate + NADP+ <=> UDP-N-acetyl-3-(1-carboxyvinyl)-D-glucosamine + NADPH + H+ (R03192, EC 1.3.1.98). Catalysed by UDP-N-acetylmuramate dehydrogenase: CDC45_12975.

## Reaction sequence 21
(1) Chorismate <=> Anthranilate. Chorismate + Ammonia <=> Anthranilate + Pyruvate + H2O (R00985, EC 4.1.3.27). Catalysed by anthranilate synthase component I: CDC45_14685; anthranilate synthase component II: CDC45_14690. Alternatively: Chorismate + L-Glutamine <=> Anthranilate + Pyruvate + L-Glutamate (R00986, EC 4.1.3.27). Catalysed by anthranilate synthase component I: CDC45_14685; anthranilate synthase component II: CDC45_14690.
(2) Anthranilate <=> N-(5-Phospho-D-ribosyl)anthranilate. N-(5-Phospho-D-ribosyl)anthranilate + Diphosphate <=> Anthranilate + 5-Phospho-alpha-D-ribose 1-diphosphate (R01073, EC 2.4.2.18). Catalysed by anthranilate phosphoribosyltransferase: trpD (CDC45_14700), trpD (CDC45_21025).
(3) N-(5-Phospho-D-ribosyl)anthranilate <=> 1-(2-Carboxyphenylamino)-1-deoxy-D-ribulose 5-phosphate (R03509, EC 5.3.1.24). Catalysed by phosphoribosylanthranilate isomerase: CDC45_10150.
(4) 1-(2-Carboxyphenylamino)-1-deoxy-D-ribulose 5-phosphate <=> Indoleglycerol phosphate. 1-(2-Carboxyphenylamino)-1-deoxy-D-ribulose 5-phosphate <=> Indoleglycerol phosphate + CO2 + H2O (R03508, EC 4.1.1.48). Catalysed by indole-3-glycerol phosphate synthase: trpC (CDC45_14705), CDC45_21020.
(5) Indoleglycerol phosphate <=> L-Tryptophan. L-Serine + Indoleglycerol phosphate <=> L-Tryptophan + D-Glyceraldehyde 3-phosphate + H2O (R02722, EC 4.2.1.20). Catalysed by tryptophan synthase alpha chain: CDC45_10135; tryptophan synthase beta chain: trpB (CDC45_10145).

## Reaction sequence 22
(1) L-Glutamate <=> N-Acetyl-L-glutamate. Acetyl-CoA + L-Glutamate <=> CoA + N-Acetyl-L-glutamate (R00259, EC 2.3.1.1). Catalysed by amino-acid N-acetyltransferase: CDC45_18280; glutamate N-acetyltransferase / amino-acid N-acetyltransferase: CDC45_14425; amino-acid N-acetyltransferase: argA (CDC45_06445).
(2) N-Acetyl-L-glutamate <=> N-Acetyl-L-glutamate 5-phosphate. ATP + N-Acetyl-L-glutamate <=> ADP + N-Acetyl-L-glutamate 5-phosphate (R02649, EC 2.7.2.8). Catalysed by acetylglutamate kinase: argB (CDC45_00175).
(3) N-Acetyl-L-glutamate 5-phosphate <=> N-Acetyl-L-glutamate 5-semialdehyde. N-Acetyl-L-glutamate 5-semialdehyde + Orthophosphate + NADP+ <=> N-Acetyl-L-glutamate 5-phosphate + NADPH + H+ (R03443, EC 1.2.1.38). Catalysed by N-acetyl-gamma-glutamyl-phosphate reductase: argC (CDC45_00720).
(4) N-Acetyl-L-glutamate 5-semialdehyde <=> N-Acetylornithine. N-Acetylornithine + 2-Oxoglutarate <=> N-Acetyl-L-glutamate 5-semialdehyde + L-Glutamate (R02283, EC 2.6.1.11). Catalysed by acetylornithine/N-succinyldiaminopimelate aminotransferase: CDC45_12400.
(5) N-Acetylornithine <=> L-Ornithine. N-Acetylornithine + H2O <=> Acetate + L-Ornithine (R00669, EC 3.5.1.16). Catalysed by acetylornithine deacetylase: argE (CDC45_08455). Alternatively: N-Acetylornithine + L-Glutamate <=> L-Ornithine + N-Acetyl-L-glutamate (R02282, EC 2.3.1.35). Catalysed by glutamate N-acetyltransferase / amino-acid N-acetyltransferase: CDC45_14425.

## Reaction sequence 23
(1) Acetyl-CoA + Oxaloacetate <=> Citrate. Reaction R00351 (gltA, CDC45_18190), as in step 1 of reaction sequence 4.
(2) Citrate <=> cis-Aconitate. Reaction R01325 (acnB, acnA), as in step 2 of reaction sequence 4.
(3) cis-Aconitate <=> Isocitrate. Reaction R01900 (acnB, acnA), as in step 2 of reaction sequence 4.
(4) Isocitrate <=> Glyoxylate. Isocitrate <=> Succinate + Glyoxylate (R00479, EC 4.1.3.1). Catalysed by isocitrate/methylisocitrate lyase: CDC45_06995.
(5) Acetyl-CoA + Glyoxylate <=> (S)-Malate. (S)-Malate + CoA <=> Acetyl-CoA + H2O + Glyoxylate (R00472, EC 2.3.3.9). Catalysed by malate synthase: CDC45_07020.
(6) (S)-Malate <=> Oxaloacetate. Reaction R00342 (CDC45_10220), as in step 10 of reaction sequence 4.

## Reaction sequence 24
(1) Xanthine <=> Urate. Xanthine + NAD+ + H2O <=> Urate + NADH + H+ (R02103, EC 1.17.1.4). Catalysed by xanthine dehydrogenase small subunit: xdhA (CDC45_10690); xanthine dehydrogenase large subunit: xdhB (CDC45_10695).
(2) Urate <=> 5-Hydroxyisourate. Urate + NADH + H+ + Oxygen <=> 5-Hydroxyisourate + NAD+ + H2O (R09514, EC 1.14.13.113). Catalysed by FAD-dependent urate hydroxylase: CDC45_09685.
(3) 5-Hydroxyisourate <=> 5-Hydroxy-2-oxo-4-ureido-2,5-dihydro-1H-imidazole-5-carboxylate. 5-Hydroxyisourate + H2O <=> 5-Hydroxy-2-oxo-4-ureido-2,5-dihydro-1H-imidazole-5-carboxylate (R06601, EC 3.5.2.17). Catalysed by 5-hydroxyisourate hydrolase: uraH (CDC45_10800).
(4) 5-Hydroxy-2-oxo-4-ureido-2,5-dihydro-1H-imidazole-5-carboxylate <=> (S)-Allantoin. 5-Hydroxy-2-oxo-4-ureido-2,5-dihydro-1H-imidazole-5-carboxylate <=> (S)-Allantoin + CO2 (R06604, EC 4.1.1.97). Catalysed by 2-oxo-4-hydroxy-4-carboxy-5-ureidoimidazoline decarboxylase: uraD (CDC45_10825).
(5) (S)-Allantoin <=> Allantoate. (S)-Allantoin + H2O <=> Allantoate (R02425, EC 3.5.2.5). Catalysed by allantoinase: CDC45_10820.
(6) Allantoate <=> Urea. Allantoate + H2O <=> (S)-Ureidoglycolate + Urea (R02422, EC 3.5.3.4). Catalysed by allantoicase: alc (CDC45_16745).

## Reaction sequence 25
(1) UDP <=> dUDP. Reaction R02018 (CDC45_00985, CDC45_14280, CDC45_14275), as in step 7 of reaction sequence 15.
(2) dUDP <=> dUTP. Reaction R02331 (CDC45_06245), as in step 8 of reaction sequence 15.
(3) dUTP <=> dUMP. dUTP + H2O <=> dUMP + Diphosphate (R02100, EC 3.6.1.23). Catalysed by dUTP diphosphatase: CDC45_12540.
(4) dUMP <=> dTMP. dUMP + 5,10-Methylenetetrahydrofolate <=> Dihydrofolate + dTMP (R02101, EC 2.1.1.45). Catalysed by thymidylate synthase: CDC45_04860.
(5) dTMP <=> dTDP. ATP + dTMP <=> ADP + dTDP (R02094, EC 2.7.4.9). Catalysed by dTMP kinase: CDC45_09185.
(6) dTDP <=> dTTP. ATP + dTDP <=> ADP + dTTP (R02093, EC 2.7.4.6). Catalysed by nucleoside-diphosphate kinase: CDC45_06245.

Name of this pathway: Metabolic pathways - Ralstonia pseudosolanacearum RS 476
KEGG pathway rpu01100
